Terpenoid backbone biosynthesis in Saccharomyces cerevisiae S288C
Subsystem of Model Exported from COBRA Toolbox (hongzhonglu/yeast_GEM_multi_omics_analysis), a genome-scale metabolic model of Saccharomyces cerevisiae S288C. It holds 22 reactions and 11 genes.

- farnesyl diphosphate + isopentenyl diphosphate -> diphosphate + geranylgeranyl diphosphate in the cytoplasm. cis-prenyltransferase step 01, encoded by RER2 or SRT1.
- isopentenyl diphosphate + pentaprenyl diphosphate -> diphosphate + hexaprenyl diphosphate in the cytoplasm. cis-prenyltransferase step 03, encoded by RER2 or SRT1.
- hexaprenyl diphosphate + isopentenyl diphosphate -> diphosphate + heptaprenyl diphosphate in the cytoplasm. cis-prenyltransferase step 04, encoded by RER2 or SRT1.
- heptaprenyl diphosphate + isopentenyl diphosphate -> diphosphate + octaprenyl diphosphate in the cytoplasm. cis-prenyltransferase step 05, encoded by RER2 or SRT1.
- isopentenyl diphosphate + octaprenyl diphosphate -> diphosphate + nonaprenyl diphosphate in the cytoplasm. cis-prenyltransferase step 06, encoded by RER2 or SRT1.
- isopentenyl diphosphate + nonaprenyl diphosphate -> decaprenyl diphosphate + diphosphate in the cytoplasm. cis-prenyltransferase step 07, encoded by RER2 or SRT1.
- decaprenyl diphosphate + isopentenyl diphosphate -> diphosphate + undecaprenyl diphosphate in the cytoplasm. cis-prenyltransferase step 08, encoded by RER2 or SRT1.
- isopentenyl diphosphate + undecaprenyl diphosphate -> diphosphate + dodecaprenyl diphosphate in the cytoplasm. cis-prenyltransferase step 09, encoded by RER2 or SRT1.
- dodecaprenyl diphosphate + isopentenyl diphosphate -> diphosphate + tridecaprenyl diphosphate in the cytoplasm. cis-prenyltransferase step 10, encoded by RER2 or SRT1.
- isopentenyl diphosphate + tridecaprenyl diphosphate -> diphosphate + tetradecaprenyl diphosphate in the cytoplasm. cis-prenyltransferase step 11, encoded by RER2 or SRT1.
- isopentenyl diphosphate + tetradecaprenyl diphosphate -> diphosphate + pentadecaprenyl diphosphate in the cytoplasm. cis-prenyltransferase step 12, encoded by RER2 or SRT1.
- isopentenyl diphosphate + pentadecaprenyl diphosphate -> diphosphate + hexadecaprenyl diphosphate in the cytoplasm. cis-prenyltransferase step 13, encoded by RER2 or SRT1.
- acetoacetyl-CoA + acetyl-CoA + H2O -> 3-hydroxy-3-methylglutaryl-CoA + CoA + H+ in the cytoplasm. hydroxymethylglutaryl CoA synthase, encoded by ERG13. alternative MetaNetX ID MNXR100660 (PR #220)
- 3-hydroxy-3-methylglutaryl-CoA + 2 H+ + 2 NADPH -> (R)-mevalonate + CoA + 2 NADP(+) in the cytoplasm. hydroxymethylglutaryl CoA reductase, encoded by HMG2 or HMG1. alternative MetaNetX ID MNXR100659 (PR #220)
- (R)-mevalonate + ATP -> (R)-5-phosphomevalonic acid + ADP + H+ in the cytoplasm. mevalonate kinase (atp), encoded by ERG12.
- (R)-5-phosphomevalonic acid + ATP -> (R)-5-diphosphomevalonic acid + ADP in the cytoplasm. phosphomevalonate kinase, encoded by ERG8.
- (R)-5-diphosphomevalonic acid + ATP -> ADP + CO2 + isopentenyl diphosphate + phosphate in the cytoplasm. mevalonate pyrophoshate decarboxylase, encoded by MVD1.
- isopentenyl diphosphate + prenyl diphosphate(3-) -> diphosphate + geranyl diphosphate in the cytoplasm. dimethylallyltranstransferase, encoded by ERG20.
- geranyl diphosphate + isopentenyl diphosphate -> farnesyl diphosphate + diphosphate in the cytoplasm. geranyltranstransferase, encoded by ERG20.
- isopentenyl diphosphate <-> prenyl diphosphate(3-) in the cytoplasm. isopentenyl-diphosphate D-isomerase, encoded by IDI1.
- acetoacetyl-CoA + acetyl-CoA + H2O -> 3-hydroxy-3-methylglutaryl-CoA + CoA + H+ in the cytoplasm. hydroxymethylglutaryl CoA synthase, encoded by ERG13.
- S-adenosyl-L-methionine + Protein C-terminal S-farnesyl-L-cysteine <-> S-adenosyl-L-homocysteine + Protein C-terminal S-farnesyl-L-cysteine methyl ester in the cytoplasm. S-Adenosyl-L-methionine:protein-C-terminal-S-farnesyl-L-cysteine O-methyltransferase, encoded by STE14. added after new annotation (PR #142)

Genes: RER2, SRT1, ERG20, HMG2, HMG1, ERG13, IDI1, ERG12, MVD1, ERG8, STE14